SRR9206252.asm1 (Gibbons-Lab/2021_microbiome_course_data): Transport, ABC system
Organism: an organism or community that the file does not name
7 reactions and 6 genes.
The model file names no subsystems; reactions are grouped by the subsystem or pathway that their identifiers have in BiGG, VMH, KEGG or MetaCyc, so a group may be only a fragment of its pathway.

reaction | equation | compartment | EC | gene rule | PMID
4ABUTabcpp: GABA transport via ABC system  periplasm | 4-Aminobutanoate [periplasm] + ATP [cytosol] + H2O [cytosol] -> 4-Aminobutanoate [cytosol] + ADP [cytosol] + H+ [cytosol] + Phosphate [cytosol] | several | - | k141_9_11 | -
ALAGLUabcpp: L Alaninylglutamate  LalaLglu  transport via ABC system  periplasm | L-alanine-L-glutamate [periplasm] + ATP [cytosol] + H2O [cytosol] -> L-alanine-L-glutamate [cytosol] + ADP [cytosol] + H+ [cytosol] + Phosphate [cytosol] | several | - | k141_53_22 | -
CARNabcpp: Carnosine transport via ABC system  periplasm | ATP [cytosol] + L-Carnosine [periplasm] + H2O [cytosol] -> ADP [cytosol] + L-Carnosine [cytosol] + H+ [cytosol] + Phosphate [cytosol] | several | - | k141_53_22 | -
PACALtabcpp: Phenylacetaldehyde transport via ABC system  periplasm | ATP [cytosol] + H2O [cytosol] + Phenylacetaldehyde [periplasm] -> ADP [cytosol] + H+ [cytosol] + Phenylacetaldehyde [cytosol] + Phosphate [cytosol] | several | - | k141_176_24 | -
PEAtabcpp: Phenyl ethylamine transport via ABC system  periplasm | ATP [cytosol] + H2O [cytosol] + Phenethylamine [periplasm] -> ADP [cytosol] + H+ [cytosol] + Phenethylamine [cytosol] + Phosphate [cytosol] | several | - | k141_176_24 | -
SHEME2abcpp: Siroheme transport via ABC system  periplasm to cytosol | ATP [cytosol] + H2O [cytosol] + Siroheme [periplasm] -> ADP [cytosol] + H+ [cytosol] + Phosphate [cytosol] + Siroheme [cytosol] | several | - | k141_167_4 and k141_89_62 | -
UREAabcpp: Urea transport via ABC system (periplasm) | ATP [cytosol] + H2O [cytosol] + Urea [periplasm] -> ADP [cytosol] + H+ [cytosol] + Phosphate [cytosol] + Urea [cytosol] | several | - | k141_24_12 | -

Genes: k141_9_11, k141_53_22, k141_176_24, k141_167_4, k141_89_62, k141_24_12